# Dioxin degradation - Stenotrophomonas sp. LM091
KEGG pathway slm00621
Organism: Stenotrophomonas sp. LM091 (Prokaryotes > Bacteria > other Gammaproteobacteria > Stenotrophomonas)
Derived from the reference map by orthology, which does not show that the pathway is active here.
Class: Metabolism > Xenobiotics biodegradation and metabolism

Dioxins and dioxin-like compounds, including PCDDs, PCDFs and PCBs, are persistent organic pollutants (POPs) that are resistant to environmental degradation. However, POPs can be degraded by certain microorganisms with acquisition of a novel set of enzymes, such as biphenyl degradation by Paraburkholderia xenovorans LB400 involving four novel enzymes encoded in operon-like structures. DDT, another POP, and carbazol are also known to be degraded in similar pathways.

Reactions
  2-Hydroxy-2,4-pentadienoate => 4-Hydroxy-2-oxopentanoate. 2-Hydroxy-2,4-pentadienoate + H2O <=> 4-Hydroxy-2-oxopentanoate (R02601, EC 4.2.1.80). Catalysed by 2-keto-4-pentenoate hydratase: BIZ42_09735.
  2-Hydroxymuconate <=> gamma-Oxalocrotonate (R03966, EC 5.3.2.6). Catalysed by 4-oxalocrotonate tautomerase: BIZ42_01945.
